A KEGG organism pathway
Organism: Acidovorax sp. RAC01 (Prokaryotes > Bacteria > Betaproteobacteria > Acidovorax)
The steps and any description are KEGG's general ones. This genome's genes are matched to them by orthology.

Reaction sequence 1
1) L-Aspartate => Iminoaspartate. L-Aspartate + Oxygen <=> Iminoaspartate + Hydrogen peroxide (R00481, EC 1.4.3.16). Catalysed by L-aspartate oxidase: nadB (BSY15_2406).
2) Iminoaspartate => Quinolinate. Quinolinate + 2 H2O + Orthophosphate <=> Iminoaspartate + Glycerone phosphate (R04292, EC 2.5.1.72). Catalysed by quinolinate synthase: nadA (BSY15_2396).
3) Quinolinate => Nicotinate D-ribonucleotide. Nicotinate D-ribonucleotide + Diphosphate + CO2 <=> Quinolinate + 5-Phospho-alpha-D-ribose 1-diphosphate (R03348, EC 2.4.2.19). Catalysed by nicotinate-nucleotide pyrophosphorylase (carboxylating): nadC (BSY15_2395).
4) Nicotinate D-ribonucleotide <=> Deamino-NAD+. ATP + Nicotinate D-ribonucleotide <=> Diphosphate + Deamino-NAD+ (R03005, EC 2.7.7.1). Catalysed by bifunctional NMN adenylyltransferase/nudix hydrolase: BSY15_781.
5) Deamino-NAD+ => NAD+. ATP + Deamino-NAD+ + L-Glutamine + H2O <=> AMP + Diphosphate + NAD+ + L-Glutamate (R00257, EC 6.3.5.1). Catalysed by NAD+ synthase (glutamine-hydrolysing): nadE (BSY15_2971).

Further reactions
* Succinate semialdehyde => Succinate. Succinate semialdehyde + NAD+ + H2O <=> Succinate + NADH + H+ (R00713, EC 1.2.1.16). Catalysed by succinate-semialdehyde dehydrogenase / glutarate-semialdehyde dehydrogenase: BSY15_2775, BSY15_3709.
* Succinate semialdehyde => Succinate. Succinate semialdehyde + NADP+ + H2O <=> Succinate + NADPH + H+ (R00714, EC 1.2.1.16, 1.2.1.79). Catalysed by succinate-semialdehyde dehydrogenase / glutarate-semialdehyde dehydrogenase: BSY15_2775, BSY15_3709.
* Nicotinate D-ribonucleotide <=> Nicotinate. Nicotinate D-ribonucleotide + Diphosphate + ADP + Orthophosphate <=> Nicotinate + 5-Phospho-alpha-D-ribose 1-diphosphate + ATP + H2O + H+ (R01724, EC 6.3.4.21). Catalysed by nicotinate phosphoribosyltransferase: pncB (BSY15_3906).
* Nicotinate D-ribonucleotide => Nicotinate D-ribonucleoside. Nicotinate D-ribonucleotide + H2O <=> Nicotinate D-ribonucleoside + Orthophosphate (R03346, EC 3.1.3.5). Catalysed by 5'-nucleotidase: BSY15_2239; 5'/3'-nucleotidase: surE (BSY15_2807); 5'-nucleotidase / UDP-sugar diphosphatase: BSY15_2190.
* Nicotinamide D-ribonucleotide <=> NAD+. ATP + Nicotinamide D-ribonucleotide <=> Diphosphate + NAD+ (R00137, EC 2.7.7.1). Catalysed by bifunctional NMN adenylyltransferase/nudix hydrolase: BSY15_781.
* NAD+ => NADP+. ATP + NAD+ <=> ADP + NADP+ (R00104, EC 2.7.1.23). Catalysed by NAD+ kinase: BSY15_621.
* NAD+ <=> NADP+. NADPH + NAD+ + H+ <=> NADP+ + NADH + H+ (R13176, EC 7.1.1.1). Catalysed by proton-translocating NAD(P)+ transhydrogenase subunit alpha: pntA (BSY15_1178); proton-translocating NAD(P)+ transhydrogenase subunit beta: BSY15_1177.
* Nicotinamide D-ribonucleotide => Nicotinate D-ribonucleotide. Nicotinamide D-ribonucleotide + H2O <=> Nicotinate D-ribonucleotide + Ammonia (R02322, EC 3.5.1.42). Catalysed by nicotinamide-nucleotide amidase: BSY15_1099.
* Nicotinamide D-ribonucleotide => Nicotinamide-beta-riboside. Nicotinamide D-ribonucleotide + H2O <=> Nicotinamide-beta-riboside + Orthophosphate (R02323, EC 3.1.3.5). Catalysed by 5'-nucleotidase: BSY15_2239; 5'/3'-nucleotidase: surE; 5'-nucleotidase / UDP-sugar diphosphatase: BSY15_2190.

This pathway is Nicotinate and nicotinamide metabolism - Acidovorax sp. RAC01.
KEGG pathway acra00760
Class: Metabolism > Metabolism of cofactors and vitamins
